# Cardiolipin Biosynthesis CL(11:0/i-14:0/a-17:0/18:0) (SMP0187717)

Organism: Homo sapiens
Category: Metabolite Pathway / Metabolic

## Summary
Cardiolipin (CL) is an important component of the inner mitochondrial membrane where it constitutes about 20% of the total lipid composition. It is essential for the optimal function of numerous enzymes that are involved in mitochondrial energy metabolism (Wikipedia). Cardiolipin biosynthesis occurs mainly in the mitochondria, but there also exists an alternative synthesis route for CDP-diacylglycerol that takes place in the endoplasmic reticulum. This second route may supplement this pathway. All membrane-localized enzymes are coloured dark green in the image. First, dihydroxyacetone phosphate (or glycerone phosphate) from glycolysis is used by the cytosolic enzyme glycerol-3-phosphate dehydrogenase [NAD(+)] to synthesize sn-glycerol 3-phosphate. Second, the mitochondrial outer membrane enzyme glycerol-3-phosphate acyltransferase esterifies an acyl-group to the sn-1 position of sn-glycerol 3-phosphate to form 1-acyl-sn-glycerol 3-phosphate (lysophosphatidic acid or LPA). Third, the enzyme 1-acyl-sn-glycerol-3-phosphate acyltransferase converts LPA into phosphatidic acid (PA or 1,2-diacyl-sn-glycerol 3-phosphate) by esterifying an acyl-group to the sn-2 position of the glycerol backbone. PA is then transferred to the inner mitochondrial membrane to continue cardiolipin synthesis. Fourth, magnesium-dependent phosphatidate cytidylyltransferase catalyzes the conversion of PA into CDP-diacylglycerol. Fifth, CDP-diacylglycerol--glycerol-3-phosphate 3-phosphatidyltransferase synthesizes phosphatidylglycerophosphate (PGP). Sixth, phosphatidylglycerophosphatase and protein-tyrosine phosphatase dephosphorylates PGP to form phosphatidylglycerol (PG). Last, cardiolipin synthase catalyzes the synthesis of cardiolipin by transferring a phosphatidyl group from a second CDP-diacylglycerol to PG. It requires a divalent metal cation cofactor.

## References
PMID 16678169, PMID 21173190, PMID 22409430, PMID 18238778, PMID 16460752, PMID 24549054, PMID 7772607, PMID 14702039, PMID 17974005